Valine, leucine and isoleucine biosynthesis in Desulfomicrobium baculatum DSM 4028
Subsystem of KBase model GCF_000023225.1, a genome-scale metabolic model of Desulfomicrobium baculatum DSM 4028. It holds 8 reactions and 6 genes.
The model file names no subsystems; reactions are grouped by the subsystem or pathway that their identifiers have in BiGG, VMH, KEGG or MetaCyc, so a group may be only a fragment of its pathway.

1. acetyl-CoA:3-methyl-2-oxobutanoate C-acetyltransferase (thioester-hydrolysing, carboxymethyl-forming) (rxn00902_c0), EC 2.3.3.13, 4.1.3.12
   H2O + Acetyl-CoA + 3-Methyl-2-oxobutanoate => CoA + H+ + 2-Isopropylmalate  (cytosol)
   Genes: DBAC_RS08740
   KEGG R01213

2. 2-Isopropylmalate hydro-lyase (rxn02789_c0), EC 4.2.1.33
   2-Isopropylmalate <=> H2O + 2-Isopropylmaleate  (cytosol)
   Genes: DBAC_RS08730 or DBAC_RS08735 or (DBAC_RS08730 and DBAC_RS08735)
   KEGG R03968

3. 3-Isopropylmalate hydro-lyase (rxn02811_c0), EC 4.2.1.33
   3-Isopropylmalate <=> H2O + 2-Isopropylmaleate  (cytosol)
   Genes: DBAC_RS08730 or DBAC_RS08735 or (DBAC_RS08730 and DBAC_RS08735)
   KEGG R04001

4. (S)-2-Aceto-2-hydroxybutanoate:NADP+ oxidoreductase (isomerizing) (rxn03436_c0), EC 1.1.1.86, 5.4.99.3
   2-Aceto-2-hydroxybutanoate <=> (R)-3-Hydroxy-3-methyl-2-oxopentanoate  (cytosol)
   Genes: DBAC_RS02120
   KEGG R05069

5. (R)-2,3-Dihydroxy-3-methylpentanoate:NADP+ oxidoreductase (isomerizing) (rxn03435_c0), EC 1.1.1.86
   NADP + 2,3-Dihydroxy-3-methylvalerate <=> NADPH + H+ + (R)-3-Hydroxy-3-methyl-2-oxopentanoate  (cytosol)
   Genes: DBAC_RS02120
   KEGG R05068

6. 3-Isopropylmalate:NAD+ oxidoreductase (rxn03062_c0), EC 1.1.1.85
   NAD + 3-Isopropylmalate <=> NADH + H+ + 2-isopropyl-3-oxosuccinate  (cytosol)
   Genes: DBAC_RS08725
   KEGG R04426

7. (R)-2,3-Dihydroxy-3-methylpentanoate hydro-lyase (rxn03437_c0), EC 4.2.1.9
   2,3-Dihydroxy-3-methylvalerate => H2O + 3MOP  (cytosol)
   Genes: DBAC_RS15575
   KEGG R05070

8. (R)-2,3-Dihydroxy-3-methylbutanoate:NADP+ oxidoreductase (isomerizing) (rxn03068_c0), EC 1.1.1.86
   NADP + 2,3-Dihydroxy-isovalerate <=> NADPH + H+ + 2-Oxo-3-hydroxyisovalerate  (cytosol)
   Genes: DBAC_RS02120
   KEGG R04440